One subsystem of blankName (saracardoso/Metabolic_Models), a genome-scale metabolic model of Homo sapiens: 4034 reactions and 586 genes (part 17 of 21).

3197. Transport of Hexanoate (N-C6:0), Mitochondrial
   Hexanoate (N-C6:0) [mitochondria] → Hexanoate (N-C6:0) [cytosol] Closed in the default model.

3198. Transport of Hexanoate (N-C6:0), Extracellular
   Hexanoate (N-C6:0) [cytosol] → Hexanoate (N-C6:0) [extracellular] Closed in the default model.

3199. Transport of Hexanoate (N-C6:0), Peroxisome
   Hexanoate (N-C6:0) [peroxisome] → Hexanoate (N-C6:0) [cytosol] Closed in the default model.

3200. Intracellular Transport of Pacald
   phenylacetaldehyde [cytosol] → phenylacetaldehyde [mitochondria] Closed in the default model.

3201. Transport of Homocystine
   L-Homocystine [cytosol] ⇌ L-Homocystine [extracellular]

3202. 3-Methoxytyramine Secretion via Secretory Vesicle (ATP Driven)
   3 3-methoxytyramine [cytosol] + 2 ATP [cytosol] + 2 H2O [cytosol] → 2 ADP [cytosol] + 2 H+ [cytosol] + 2 Pi [cytosol] + 3 3-methoxytyramine [extracellular]
   Evidence: PMID 21749716

3203. Homocysteine Transport, Extracellular
   homocysteine [extracellular] ⇌ homocysteine [cytosol]
   Evidence: PMID 21749716

3204. Proton Diffusion
   H+ [extracellular] → H+ [cytosol]
   Evidence: PMID 21749716 Closed in the default model.

3205. Thiamine Monophosphate Transport (Passive - Red Blood Cell)
   thiamin-P [extracellular] → thiamin-P [cytosol]
   Evidence: PMID 21749716 Closed in the default model.

3206. Core4 (Mucin O-Glycan) Export
   core 4 [Golgi apparatus] → core 4 [extracellular]
   Evidence: PMID 25901891 Closed in the default model.

3207. Core5 (Mucin O-Glycan) Export
   core 5 [Golgi apparatus] → core 5 [extracellular]
   Evidence: PMID 25901891 Closed in the default model.

3208. Core7 (Mucin O-Glycan) Export
   core 7 [Golgi apparatus] → core 7 [extracellular]
   Evidence: PMID 25901891 Closed in the default model.

3209. Core8 (Mucin O-Glycan) Export
   core 8 [Golgi apparatus] → core 8 [extracellular]
   Evidence: PMID 25901891 Closed in the default model.

3210. Dst_Antigen (Mucin O-Glycan) Export
   disialyl-T antigen [Golgi apparatus] → disialyl-T antigen [extracellular]
   Evidence: PMID 25901891

3211. De-Fuc Form of Pa6 (W/O Peptide Linkage) Transport, Lysosome to Extracellular
   de-Fuc form of PA6 (wo peptide linkage) [extracellular] → de-Fuc form of PA6 (wo peptide linkage) [cytosol]
   Evidence: PMID 25901891 Closed in the default model.

3212. Stn_Antigen (Mucin O-Glycan) Export
   sialyl-Tn antigen [Golgi apparatus] → sialyl-Tn antigen [extracellular]
   Evidence: PMID 25901891

3213. Transport of F1Alpha, Lysosomal, EC 6.2.1.2
   F1alpha [extracellular] ⇌ F1alpha [lysosome]

3214. Transport of F1Alpha, Golgi Apparatus
   F1alpha [extracellular] → F1alpha [Golgi apparatus] Closed in the default model.

3215. MAR08259
   F1alpha [Golgi apparatus] → F1alpha [lysosome] Closed in the default model.

3216. Transport of gncore  1, Golgi Apparatus
   glcnac-alpha-1,4-core 1 [Golgi apparatus] → glcnac-alpha-1,4-core 1 [cytosol] Closed in the default model.

3217. Extracellular Transport of gncore  1
   glcnac-alpha-1,4-core 1 [cytosol] → glcnac-alpha-1,4-core 1 [extracellular] Closed in the default model.

3218. Transport of 3-(4-Hydroxyphenyl)Lactate, Mitochondrial
   4-hydroxyphenyllactate [cytosol] + H+ [cytosol] → H+ [mitochondria] + 4-hydroxyphenyllactate [mitochondria] Closed in the default model.

3219. Transport of 3-Hydroxy-Isobutyrate, Mitochondrial
   3-hydroxyisobutyrate [mitochondria] → 3-hydroxyisobutyrate [cytosol]

3220. Transport of 3-Hydroxy-2-Methylpropanoate, Diffusion, EC 3.1.1.4
   3-hydroxyisobutyrate [cytosol] ⇌ 3-hydroxyisobutyrate [extracellular]

3221. Transport of 3-Hydroxypropionate, Mitochondrial
   hydracrylate [cytosol] ⇌ hydracrylate [mitochondria]

3222. Transport of N-Acetyl-L-Glutamate, Mitochondrial, EC 6.2.1.2
   N-acetyl-L-glutamate [cytosol] → N-acetyl-L-glutamate [mitochondria] Closed in the default model.

3223. Transport of L-Homoserine, Mitochondrial
   homoserine [mitochondria] → homoserine [cytosol] Closed in the default model.

3224. Transport of Phosphatidyl Glycerol Phosphate, Mitochondrial, EC 6.2.1.2
   PGP-CL pool [mitochondria] ⇌ PGP-CL pool [cytosol]

3225. Transport of O-Methylhippurate, Extracellular
   O-methylhippurate [cytosol] → O-methylhippurate [extracellular]
   Evidence: PMID 4436409 Closed in the default model.

3226. Transport of Prostaglandin E2, Mitochondrial
   prostaglandin E2 [mitochondria] → prostaglandin E2 [cytosol] Closed in the default model.

3227. Transport of 5Alpha-Cholest-7-En-3Beta-Ol, Endoplasmatic Reticulum
   lathosterol [cytosol] ⇌ lathosterol [endoplasmic reticulum]

3228. Transport of Phosphatidylglycerol, Endoplasmatic Reticulum
   PG-CL pool [mitochondria] → PG-CL pool [cytosol] Closed in the default model.

3229. Phosphatidylglycerol Transport, EC 3.1.3.18
   PG-CL pool [extracellular] ⇌ PG-CL pool [cytosol]
   Evidence: PMID 2164460, 6290284

3230. Phosphatidylglycerol Transport by ABCa3
   ATP [cytosol] + H2O [cytosol] + PG-CL pool [cytosol] → ADP [cytosol] + H+ [cytosol] + Pi [cytosol] + PG-CL pool [extracellular]
   Genes: ABCA3 Closed in the default model.

3231. Transport of Phosphorylase-Limit Dextrin
   glycogenin G4G4 [cytosol] → glycogenin G4G4 [extracellular] Closed in the default model.

3232. Transport of 3Alpha, 7Alpha-Dihydroxy-5Beta-Cholestanate, Active Transport
   3alpha,7alpha-dihydroxy-5beta-cholestanate [cytosol] + ATP [cytosol] + H2O [cytosol] → ADP [cytosol] + H+ [cytosol] + Pi [cytosol] + 3alpha,7alpha-dihydroxy-5beta-cholestanate [extracellular]
   Genes: ABCB11 or ABCC3 or ABCC11
   Evidence: PMID 19498215 Closed in the default model.

3233. Transport of 3Alpha, 7Alpha-Dihydroxy-5Beta-Cholestanate, Sodium Symport
   3alpha,7alpha-dihydroxy-5beta-cholestanate [cytosol] + Na+ [cytosol] ⇌ Na+ [extracellular] + 3alpha,7alpha-dihydroxy-5beta-cholestanate [extracellular]
   Genes: SLC10A1
   Evidence: PMID 19498215

3234. Transport of 3Alpha, 7Alpha, 12Alpha-Trihydroxy-5Beta-Cholestanoate, Active Transport
   3alpha,7alpha,12alpha-trihydroxy-5beta-cholestanate [cytosol] + ATP [cytosol] + H2O [cytosol] → ADP [cytosol] + H+ [cytosol] + Pi [cytosol] + 3alpha,7alpha,12alpha-trihydroxy-5beta-cholestanate [extracellular]
   Genes: ABCB11 or ABCC3 or ABCC11
   Evidence: PMID 19498215 Closed in the default model.

3235. Transport of 3Alpha, 7Alpha, 12Alpha-Trihydroxy-5Beta-Cholestanoate, Sodium Symport
   3alpha,7alpha,12alpha-trihydroxy-5beta-cholestanate [cytosol] + Na+ [cytosol] ⇌ Na+ [extracellular] + 3alpha,7alpha,12alpha-trihydroxy-5beta-cholestanate [extracellular]
   Genes: SLC10A1
   Evidence: PMID 19498215

3236. Transport of 5Beta-Cholestane-3Alpha, 7Alpha, 26-Triol, Active Transport
   5beta-cholestane-3alpha,7alpha,26-triol [cytosol] + ATP [cytosol] + H2O [cytosol] → ADP [cytosol] + H+ [cytosol] + Pi [cytosol] + 5beta-cholestane-3alpha,7alpha,26-triol [extracellular]
   Genes: ABCB11 or ABCC3 or ABCC11
   Evidence: PMID 19498215 Closed in the default model.

3237. Transport of 5Beta-Cholestane-3Alpha, 7Alpha, 26-Triol, Sodium Symport
   5beta-cholestane-3alpha,7alpha,26-triol [cytosol] + Na+ [cytosol] → Na+ [extracellular] + 5beta-cholestane-3alpha,7alpha,26-triol [extracellular]
   Genes: SLC10A1
   Evidence: PMID 19498215 Closed in the default model.

3238. Transport of 7-Ketolithocholate, Active Transport
   ATP [cytosol] + H2O [cytosol] + 7-Ketolithocholate [cytosol] → ADP [cytosol] + H+ [cytosol] + Pi [cytosol] + 7-Ketolithocholate [extracellular]
   Genes: ABCB11 or ABCC3 or ABCC11
   Evidence: PMID 19498215 Closed in the default model.

3239. Transport of 7-Ketolithocholate, Sodium Symport
   Na+ [cytosol] + 7-Ketolithocholate [cytosol] → Na+ [extracellular] + 7-Ketolithocholate [extracellular]
   Genes: SLC10A1
   Evidence: PMID 19498215 Closed in the default model.

3240. Transport of Glycylleucine by the Apical Pept1 Amino Acid Transporters
   H+ [extracellular] + Glycylleucine [extracellular] → H+ [cytosol] + Glycylleucine [cytosol]
   Genes: SLC15A1
   Evidence: PMID 7858848, 14965252, 14977407, 10330047

3241. Transport of Phenylpyruvate via Proton Symport
   H+ [extracellular] + phenylpyruvate [extracellular] ⇌ H+ [cytosol] + phenylpyruvate [cytosol]
   Genes: SLC16A7 or SLC16A3 or SLC16A1
   Evidence: PMID 4418160

3242. Transport of Phenylpyruvate via Proton Symport, Mitochondrial
   H+ [mitochondria] + phenylpyruvate [mitochondria] ⇌ H+ [cytosol] + phenylpyruvate [cytosol]
   Genes: MPC1 and MPC2
   Evidence: PMID 22883228, 25748677

3243. Transport 3-Methoxy-4-Hydroxymandelate, Extracellular
   vanillylmandelate [cytosol] → vanillylmandelate [extracellular]
   Evidence: PMID 15317907

3244. Transport of Glyoxylate, Extracellular
   glyoxalate [cytosol] → glyoxalate [extracellular]
   Evidence: PMID 17055076, 23966945

3245. 2-Methylbutyrylglycine Transport, Mitochondrial
   2-methylbutyrylglycine [mitochondria] → 2-methylbutyrylglycine [cytosol] Closed in the default model.

3246. 3-Methyl-Crotonyl-Glycine Transport, Mitochondrial
   3-methylcrotonoylglycine [mitochondria] → 3-methylcrotonoylglycine [cytosol] Closed in the default model.

3247. Isovalerylglycine Transport, Mitochondrial
   isovalerylglycine [mitochondria] → isovalerylglycine [cytosol]

3248. Transport of N-Acetyl-Tyrosine into Cytosol
   N-Acetyl-Tyrosine [mitochondria] → N-Acetyl-Tyrosine [cytosol]
   Evidence: PMID 7705801, 2507878, 11005799 Closed in the default model.

3249. Secretion of N-Acetyl-Tyrosine
   N-Acetyl-Tyrosine [cytosol] → N-Acetyl-Tyrosine [extracellular]
   Evidence: PMID 7705801, 2507878, 11005799 Closed in the default model.

3250. Transport of Succinylacetone
   Succinylacetone [cytosol] → Succinylacetone [extracellular]

3251. Transport of Acetyl-Vanilalanine
   N-Acetylvanilalanine [mitochondria] → N-Acetylvanilalanine [cytosol] Closed in the default model.

3252. Secretion of Acetyl-Vanilalanine
   N-Acetylvanilalanine [cytosol] → N-Acetylvanilalanine [extracellular] Closed in the default model.

3253. Secretion of Vanil-Lactate
   Vanil-Lactate [cytosol] → Vanil-Lactate [extracellular] Closed in the default model.

3254. Transport of 2-Hydroxy-3-Methyl-Valerate
   2-Hydroxy-3-Methyl-Valerate [cytosol] → 2-Hydroxy-3-Methyl-Valerate [extracellular] Closed in the default model.

3255. Transport of 2-Hydroxy-Isovalerate
   2-Hydroxy-Isovalerate [cytosol] ⇌ 2-Hydroxy-Isovalerate [extracellular]

3256. Transport of 2-Methyl-3-Hydroxy-Butyrate, Mitochondrial
   2-Methyl-3-Hydroxy-Butyrate [mitochondria] → 2-Methyl-3-Hydroxy-Butyrate [cytosol] Closed in the default model.

3257. Transport of 2-Methyl-3-Hydroxy-Butyrate, Extracellular
   2-Methyl-3-Hydroxy-Butyrate [cytosol] → 2-Methyl-3-Hydroxy-Butyrate [extracellular] Closed in the default model.

3258. Transport of 2-Methyl-3-Oxo-Valerate, Mitochondrial
   2-Methyl-3-Oxo-Valerate [mitochondria] → 2-Methyl-3-Oxo-Valerate [cytosol]

3259. Transport of 2-Methyl-3-Hydroxy-Valerate
   2-Methyl-3-Hydroxy-Valerate [cytosol] → 2-Methyl-3-Hydroxy-Valerate [extracellular]

3260. Transport of 3-Hydroxy-3-Methyl-Glutarate
   3-Hydroxy-3-Methyl-Glutarate [cytosol] → 3-Hydroxy-3-Methyl-Glutarate [extracellular]

3261. Transport of 3-Methyl-Glutaconate, Mitochondrial
   3-Methyl-Glutaconate [mitochondria] → 3-Methyl-Glutaconate [cytosol] Closed in the default model.

3262. Transport of 3-Methyl-Glutaconate, Extracellular
   3-Methyl-Glutaconate [cytosol] → 3-Methyl-Glutaconate [extracellular] Closed in the default model.

3263. Transport of 3-Methyl-Glutarate
   3-Methyl-Glutarate [cytosol] → 3-Methyl-Glutarate [extracellular] Closed in the default model.

3264. Transport of Propionyl-Glycine, Mitochondrial
   Propionyl-Glycine [mitochondria] → Propionyl-Glycine [cytosol] Closed in the default model.

3265. Transport of Propionyl-Glycine, Extracellular
   Propionyl-Glycine [cytosol] → Propionyl-Glycine [extracellular] Closed in the default model.

3266. Transport of Mevalonate-Lactone
   Mevalonate-Lactone [cytosol] → Mevalonate-Lactone [extracellular]
   Evidence: PMID 11522061 Closed in the default model.

3267. Transport of Tiglylglycine, Mitochondrial
   Tiglyl Glycine [mitochondria] → Tiglyl Glycine [cytosol] Closed in the default model.

3268. Transport of Tiglylglycine, Extracellular
   Tiglyl Glycine [cytosol] → Tiglyl Glycine [extracellular] Closed in the default model.

3269. Transport of 3-Hydroxy-Glutarate, Mitochondrial
   3-Hydroxy-Glutarate [mitochondria] → 3-Hydroxy-Glutarate [cytosol]
   Evidence: PMID 16573641, 18348873, 16111821

3270. Transport of 3-Hydroxy-Glutarate, Extracellular
   3-Hydroxy-Glutarate [cytosol] → 3-Hydroxy-Glutarate [extracellular]
   Evidence: PMID 16573641, 18348873, 16111821 Closed in the default model.

3271. Transport of Glutaconate, Mitochondrial
   Glutaconate [mitochondria] → Glutaconate [cytosol]
   Evidence: PMID 15922108 Closed in the default model.

3272. Transport of Glutaconate, Extracellular
   Glutaconate [cytosol] → Glutaconate [extracellular]
   Evidence: PMID 15922108 Closed in the default model.

3273. Transport of 3-Hydroxy-Isovalerate, Mitochondrial
   3-Hydroxyisovaleric Acid [mitochondria] → 3-Hydroxyisovaleric Acid [cytosol]
   Evidence: PMID 4684367, 7116632 Closed in the default model.

3274. Transport of 3-Hydroxy-Isovalerate, Extracellular
   3-Hydroxyisovaleric Acid [cytosol] → 3-Hydroxyisovaleric Acid [extracellular]
   Evidence: PMID 4684367, 7116632 Closed in the default model.

3275. Transport of 3-Hydroxy-Adipate, Peroxisomal
   3-Hydroxy-Adipate [peroxisome] → 3-Hydroxy-Adipate [cytosol]
   Evidence: PMID 2739576

3276. Transport of 3-Hydroxy-Adipate, Extracellular
   3-Hydroxy-Adipate [cytosol] → 3-Hydroxy-Adipate [extracellular]
   Evidence: PMID 2739576

3277. Transportof 3-Hydroxy-Sebacic Acid, Peroxisomal
   3-Hydroxy-Sebacic Acid [peroxisome] → 3-Hydroxy-Sebacic Acid [cytosol]
   Evidence: PMID 8295400, 14708889, 1444166

3278. Transport of 3-Hydroxy-Sebacic Acid, Extracellular, EC 2.3.1.1
   3-Hydroxy-Sebacic Acid [cytosol] → 3-Hydroxy-Sebacic Acid [extracellular]
   Evidence: PMID 8295400, 14708889, 1444166

3279. Transport of 3-Hydoxy-Suberic Acid, Peroxisomal
   3-Hydoxy-Suberic Acid [peroxisome] → 3-Hydoxy-Suberic Acid [cytosol]
   Evidence: PMID 2001377

3280. Transport of 3-Hydoxy-Suberic Acid, Extracellular
   3-Hydoxy-Suberic Acid [cytosol] → 3-Hydoxy-Suberic Acid [extracellular]
   Evidence: PMID 2001377

3281. Transport of 5-Hydroxy-Hexanoate, Extracellular, EC 2.6.1.2
   5-Hydroxyhexanoic Acid [cytosol] → 5-Hydroxyhexanoic Acid [extracellular]
   Evidence: PMID 8371066 Closed in the default model.

3282. Transport of 7-Hydroxy-Octanoate, Extracellular
   7-Hydroxy-Octanoate [cytosol] → 7-Hydroxy-Octanoate [extracellular]
   Evidence: PMID 8799296, 2094705 Closed in the default model.

3283. Transport of Ethylmalonic Acid
   Ethylmalonic Acid [cytosol] → Ethylmalonic Acid [extracellular]
   Evidence: PMID 500826, 8283379, 22133302, 8725270 Closed in the default model.

3284. Transport of Hexanoyl-Glycine
   Hexanoyl-Glycine [cytosol] → Hexanoyl-Glycine [extracellular]
   Evidence: PMID 500826, 8283379, 22133302, 8725270 Closed in the default model.

3285. Transport of Methyl-Succinate
   Methyl-Succinate [cytosol] → Methyl-Succinate [extracellular]
   Evidence: PMID 8799296, 2094705 Closed in the default model.

3286. Transport of Suberyl-Glycine
   Suberyl-Glycine [cytosol] → Suberyl-Glycine [extracellular]
   Evidence: PMID 2775902, 947635 Closed in the default model.

3287. Transport of 4-Hydroxy-Butyrate, Mitochondrial
   4-Hydroxy-Butyrate [mitochondria] → 4-Hydroxy-Butyrate [cytosol]
   Evidence: PMID 9553943, 3126356

3288. Transport of 4-Hydroxy-Butyrate, Extracellular
   4-Hydroxy-Butyrate [cytosol] → 4-Hydroxy-Butyrate [extracellular]
   Evidence: PMID 9553943, 3126356

3289. 1-Alkyl 2-Acylglycerol 3-Phosphocholine Transport, EC 3.6.3.44, 3.6.3.1
   1-alkyl-2-lysoglycerol-3-phosphocholine [cytosol] + ATP [cytosol] + H2O [cytosol] → 1-alkyl-2-lysoglycerol-3-phosphocholine [extracellular] + ADP [cytosol] + H+ [cytosol] + Pi [cytosol]
   Genes: ABCB4 or ATP8B1 or ATP8B2 or ABCA1 or ATP10A
   Evidence: PMID 9070263, 11355874, 25947375 Closed in the default model.

3290. Transport of 1-Alkyl 2-Acteylglycerol 3-Phosphocholine, EC 3.6.3.44, 3.6.3.1
   2-acetyl-1-alkyl-sn-glycero-3-phosphocholine [cytosol] + ATP [cytosol] + H2O [cytosol] → 2-acetyl-1-alkyl-sn-glycero-3-phosphocholine [extracellular] + ADP [cytosol] + H+ [cytosol] + Pi [cytosol]
   Genes: ABCB4 or ATP8B1 or ATP8B2 or ABCA1 or ATP10A
   Evidence: PMID 9070263, 11355874, 25947375 Closed in the default model.

3291. Transport of Sphingomyeline
   SM pool [cytosol] → SM pool [extracellular]

3292. Extracellular Transport of Digalactosylceramidesulfate, Active Transport, EC 3.6.3.44
   ATP [cytosol] + digalactosylceramidesulfate [cytosol] + H2O [cytosol] → ADP [cytosol] + digalactosylceramidesulfate [extracellular] + H+ [cytosol] + Pi [cytosol]
   Genes: ABCB1 or ABCC1 Closed in the default model.

3293. Extracellular Transport of Sphingomyeline, Active Transport, EC 3.6.3.44
   ATP [cytosol] + H2O [cytosol] + SM pool [cytosol] → ADP [cytosol] + H+ [cytosol] + Pi [cytosol] + SM pool [extracellular]
   Genes: ABCB1 or ABCC1 Closed in the default model.

3294. Transport of 2-Hydroxy-Glutarate, Extracellular
   2-Hydroxy-Glutarate [cytosol] → 2-Hydroxy-Glutarate [extracellular]
   Evidence: PMID 16573641 Closed in the default model.

3295. Transport of Glutarate, Extracellular
   Glutarate [cytosol] → Glutarate [extracellular] Closed in the default model.

3296. Transport of 7Z, 10Z-Hexadecadienoic Acid into Cytosol
   7Z,10Z-Hexadecadienoic Acid [mitochondria] + H+ [inner mitochondria] → H+ [mitochondria] + 7Z,10Z-Hexadecadienoic Acid [cytosol]
   Genes: UCP1
   Evidence: PMID 20388489, 18628202, 11446442, 10428973

3297. Transport of 7Z, 10Z-Hexadecadienoic Acid into Extracellular Space
   ATP [cytosol] + H2O [cytosol] + 7Z,10Z-Hexadecadienoic Acid [cytosol] → ADP [cytosol] + H+ [cytosol] + Pi [cytosol] + 7Z,10Z-Hexadecadienoic Acid [extracellular]
   Evidence: PMID 24653705, 9831619, 5555776, 23104810

3298. Transport of 7, 10, 13-Hexadecatrienoic Acid into Cytosol
   (Z,Z,Z)-7,10,13-Hexadecatrienoic Acid [mitochondria] + H+ [inner mitochondria] → H+ [mitochondria] + (Z,Z,Z)-7,10,13-Hexadecatrienoic Acid [cytosol]
   Genes: UCP1
   Evidence: PMID 20388489, 18628202, 11446442, 10428973

3299. Transport of 7, 10, 13-Hexadecatrienoic Acid into Extracellular Space
   ATP [cytosol] + H2O [cytosol] + (Z,Z,Z)-7,10,13-Hexadecatrienoic Acid [cytosol] → ADP [cytosol] + H+ [cytosol] + Pi [cytosol] + (Z,Z,Z)-7,10,13-Hexadecatrienoic Acid [extracellular]
   Evidence: PMID 24653705, 9831619, 5555776, 23104810

3300. Transport of Trans-Delta-2-Heptadecanoic Acid, Mitochondrial
   Trans-Delta-2-Heptadecanoic Acid [mitochondria] + H+ [inner mitochondria] → H+ [mitochondria] + Trans-Delta-2-Heptadecanoic Acid [cytosol]
   Genes: UCP1
   Evidence: PMID 20388489, 18628202, 11446442, 10428973

3301. Transport of Trans-Delta-2-Heptadecanoic Acid, Extracellular
   ATP [cytosol] + H2O [cytosol] + Trans-Delta-2-Heptadecanoic Acid [cytosol] → ADP [cytosol] + H+ [cytosol] + Pi [cytosol] + Trans-Delta-2-Heptadecanoic Acid [extracellular]
   Evidence: PMID 24653705, 9831619, 5555776, 23104810

3302. Transport of Trans, Cis, Cis-2, 11, 14-Eicosatrienoic Acid
   ATP [cytosol] + H2O [cytosol] + Trans,Cis,Cis-2,11,14-Eicosatrienoic Acid [cytosol] → ADP [cytosol] + H+ [cytosol] + Pi [cytosol] + Trans,Cis,Cis-2,11,14-Eicosatrienoic Acid [extracellular] Closed in the default model.

3303. Transport of 5, 8, 11, 14, 17-Eicosapentenoic Acid, Mitochondrial
   5,8,11,14,17-Eicosapentenoic Acid [mitochondria] + H+ [inner mitochondria] → H+ [mitochondria] + 5,8,11,14,17-Eicosapentenoic Acid [cytosol]
   Genes: UCP1
   Evidence: PMID 20388489, 18628202, 11446442, 10428973

3304. Transport of 5, 8, 11, 14, 17-Eicosapentenoic Acid, Extracellular Space
   ATP [cytosol] + H2O [cytosol] + 5,8,11,14,17-Eicosapentenoic Acid [cytosol] → ADP [cytosol] + H+ [cytosol] + Pi [cytosol] + 5,8,11,14,17-Eicosapentenoic Acid [extracellular]
   Evidence: PMID 24653705, 9831619, 5555776, 23104810

3305. Transport of Androst-4-Ene-3, 17-Dione, Extracellular
   4-androstene-3,17-dione [cytosol] + ATP [cytosol] + H2O [cytosol] → ADP [cytosol] + H+ [cytosol] + Pi [cytosol] + 4-androstene-3,17-dione [extracellular]
   Genes: ABCB1
   Evidence: PMID 15290871

3306. Transport of 5Alpha-Androstane-3Alpha, 17Beta-Diol, Extracellular
   5alpha-androstane-3alpha,17beta-diol [cytosol] + ATP [cytosol] + H2O [cytosol] → ADP [cytosol] + H+ [cytosol] + Pi [cytosol] + 5alpha-androstane-3alpha,17beta-diol [extracellular]
   Genes: ABCB1
   Evidence: PMID 15290871

3307. Transport of 2-Hydroxyestradiol-17Beta, Extracellular
   2-hydroxyestradiol-17beta [cytosol] + ATP [cytosol] + H2O [cytosol] → ADP [cytosol] + H+ [cytosol] + Pi [cytosol] + 2-hydroxyestradiol-17beta [extracellular]
   Genes: ABCB1
   Evidence: PMID 15290871 Closed in the default model.

3308. Transport of 2-Methoxyestrone, Extracellular
   2-methoxyestrone [cytosol] + ATP [cytosol] + H2O [cytosol] → ADP [cytosol] + H+ [cytosol] + Pi [cytosol] + 2-methoxyestrone [extracellular]
   Genes: ABCB1
   Evidence: PMID 15290871 Closed in the default model.

3309. Transport of 2-Methoxyestradiol-17Beta, Extracellular
   2-methoxyestradiol-17beta [cytosol] + ATP [cytosol] + H2O [cytosol] → ADP [cytosol] + H+ [cytosol] + Pi [cytosol] + 2-methoxyestradiol-17beta [extracellular]
   Genes: ABCB1
   Evidence: PMID 15290871

3310. Transport of 21-Hydroxyallopregnanolone, Extracellular
   21-hydroxyallopregnanolone [cytosol] + ATP [cytosol] + H2O [cytosol] → ADP [cytosol] + H+ [cytosol] + Pi [cytosol] + 21-hydroxyallopregnanolone [extracellular]
   Genes: ABCB1
   Evidence: PMID 15290871

3311. Transport of 11-Deoxycortisol, Extracellular
   11-deoxycortisol [cytosol] + ATP [cytosol] + H2O [cytosol] → ADP [cytosol] + H+ [cytosol] + Pi [cytosol] + 11-deoxycortisol [extracellular]
   Genes: ABCB1
   Evidence: PMID 15290871

3312. Transport of 11-Deoxycorticosterone, Extracellular
   11-deoxycorticosterone [cytosol] + ATP [cytosol] + H2O [cytosol] → ADP [cytosol] + H+ [cytosol] + Pi [cytosol] + 11-deoxycorticosterone [extracellular]
   Genes: ABCB1
   Evidence: PMID 15290871

3313. Transport of Pregnenolone, Extracellular
   ATP [cytosol] + H2O [cytosol] + pregnenolone [cytosol] → ADP [cytosol] + H+ [cytosol] + Pi [cytosol] + pregnenolone [extracellular]
   Genes: ABCB1
   Evidence: PMID 15290871

3314. Transport of Allopregnanolone, Extracellular
   allopregnanolone [cytosol] + ATP [cytosol] + H2O [cytosol] → ADP [cytosol] + H+ [cytosol] + Pi [cytosol] + allopregnanolone [extracellular]
   Genes: ABCB1
   Evidence: PMID 15290871

3315. Transport of 17Alpha-Hydroxyprogesterone, Extracellular
   17alpha-hydroxyprogesterone [cytosol] + ATP [cytosol] + H2O [cytosol] → ADP [cytosol] + H+ [cytosol] + Pi [cytosol] + 17alpha-hydroxyprogesterone [extracellular]
   Genes: ABCB1
   Evidence: PMID 15290871

3316. Transport of 17Alpha-Hydroxypregnenolone, Extracellular
   17alpha-hydroxypregnenolone [cytosol] + ATP [cytosol] + H2O [cytosol] → ADP [cytosol] + H+ [cytosol] + Pi [cytosol] + 17alpha-hydroxypregnenolone [extracellular]
   Genes: ABCB1
   Evidence: PMID 15290871

3317. Transport of 5Alpha-Pregnane-3, 20-Dione, Extracellular
   5alpha-pregnane-3,20-dione [cytosol] + ATP [cytosol] + H2O [cytosol] → ADP [cytosol] + H+ [cytosol] + Pi [cytosol] + 5alpha-pregnane-3,20-dione [extracellular]
   Genes: ABCB1
   Evidence: PMID 15290871

3318. Transport of Pregnenolone Sulfate, Extracellular
   ATP [cytosol] + H2O [cytosol] + pregnenolone sulfate [cytosol] → ADP [cytosol] + H+ [cytosol] + Pi [cytosol] + pregnenolone sulfate [extracellular]
   Genes: ABCB1
   Evidence: PMID 15290871

3319. Transport of 17Alpha-Hydroxypregnenolone Sulfate, Extracellular
   17alpha-hydroxypregnenolone sulfate [cytosol] + ATP [cytosol] + H2O [cytosol] → ADP [cytosol] + H+ [cytosol] + Pi [cytosol] + 17alpha-hydroxypregnenolone sulfate [extracellular]
   Genes: ABCB1
   Evidence: PMID 15290871

3320. Transport (ATP-Dependent) into Extracellular Space, EC 3.6.3.44
   4-hydroxy-2-nonenal [cytosol] + ATP [cytosol] + H2O [cytosol] → ADP [cytosol] + H+ [cytosol] + Pi [cytosol] + 4-hydroxy-2-nonenal [extracellular]
   Genes: ABCC1
   Evidence: PMID 17121932

3321. Transport by Glut-5 Transporter into Extracellular Space
   D-glucarate [extracellular] ⇌ D-glucarate [cytosol]
   Genes: SLC2A5
   Evidence: PMID 23084044

3322. 2-Hydroxyphenylacetate Proton Symport, Cytosol, EC 3.6.3.44
   2-hydroxyphenylacetate [cytosol] + H+ [cytosol] ⇌ H+ [extracellular] + 2-hydroxyphenylacetate [extracellular]
   Genes: SLC16A1
   Evidence: PMID 15686408

3323. N (8)-Acetylspermidinium Transport, Cytosol
   N8-acetylspermidine [cytosol] ⇌ N8-acetylspermidine [extracellular]
   Genes: SLC22A1
   Evidence: PMID 23851697

3324. Facilitated Diffusion Through Uniport Oct2 into Extracellular Space
   N-methylsalsolinol [cytosol] → N-methylsalsolinol [extracellular]
   Genes: SLC22A2
   Evidence: PMID 17460754 Closed in the default model.

3325. Facilitated Diffusion Through Uniport Oct2 into Extracellular Space, EC 3.6.3.44
   salsolinol [cytosol] ⇌ salsolinol [extracellular]
   Genes: SLC22A2
   Evidence: PMID 17460754

3326. Transport by Monocarboxylate Transporter-2 into Extracellular Space
   H+ [extracellular] + 2-oxobutyrate [extracellular] ⇌ 2-oxobutyrate [cytosol] + H+ [cytosol]
   Genes: SLC16A7
   Evidence: PMID 9786900, 17502341

3327. MAR05348
   2-oxobutyrate [cytosol] + H+ [cytosol] → 2-oxobutyrate [mitochondria] + H+ [mitochondria]
   Genes: SLC16A8 or SLC16A6 or SLC16A7 or SLC16A3 or SLC16A1 or SLC16A4 or SLC16A5
   Evidence: PMID 12107270, 12739169, 12829793, 17245649, 18375207, 8476015, 8557697, 9786900

3328. MAR05349
   2-oxobutyrate [mitochondria] + H+ [inner mitochondria] → 2-oxobutyrate [cytosol] + H+ [mitochondria]
   Genes: SLC16A8 or SLC16A6 or SLC16A7 or SLC16A3 or SLC16A1 or SLC16A4 or SLC16A5
   Evidence: PMID 17603022, 6240978, 7876265 Closed in the default model.

3329. Transport by ABCg2 into Extracellular Space, EC 3.6.3.44
   ATP [cytosol] + H2O [cytosol] + protoporphyrin [cytosol] → ADP [cytosol] + H+ [cytosol] + Pi [cytosol] + protoporphyrin [extracellular]
   Genes: ABCG2
   Evidence: PMID 20705604

3330. Tyraminium Proton Symport, Cytosol, EC 3.6.3.44
   H+ [cytosol] + tyramine [cytosol] ⇌ H+ [extracellular] + tyramine [extracellular]
   Genes: SLC29A4
   Evidence: PMID 16099839

3331. Tryptaminium Transport, Cytosol
   H+ [cytosol] + tryptamine [cytosol] → H+ [extracellular] + tryptamine [extracellular]
   Genes: SLC29A4
   Evidence: PMID 16099839, 22396231 Closed in the default model.

3332. Transport by Pmat Transporter into Extracellular Space, EC 3.6.3.44
   H+ [cytosol] + N-methylsalsolinol [cytosol] → H+ [extracellular] + N-methylsalsolinol [extracellular]
   Genes: SLC29A4
   Evidence: PMID 26376205 Closed in the default model.

3333. Transport in via Sodium Symport into Extracellular Space
   Na+ [extracellular] + selenomethionine [extracellular] → Na+ [cytosol] + selenomethionine [cytosol]
   Genes: (CLTRN and SLC6A19) or (ACE2 and SLC6A19) or SLC38A1 or SLC38A2 or SLC22A5 or SLC6A14
   Evidence: PMID 2723818 Closed in the default model.

3334. Assumed Passive Diffusion into Extracellular Space
   selenomethionine [extracellular] ⇌ selenomethionine [cytosol]

3335. Transport (ATP-Dependent) into Extracellular Space
   5(S)-HEPE [cytosol] + ATP [cytosol] + H2O [cytosol] → ADP [cytosol] + H+ [cytosol] + Pi [cytosol] + 5(S)-HEPE [extracellular]
   Genes: ABCC1 or ABCC4
   Evidence: PMID 18353444, 23945567

3336. Transport (ATP-Dependent) into Extracellular Space, EC 3.6.3.44
   5,15-DiHETE [cytosol] + ATP [cytosol] + H2O [cytosol] → ADP [cytosol] + H+ [cytosol] + Pi [cytosol] + 5,15-DiHETE [extracellular]
   Genes: ABCC1 or ABCC4
   Evidence: PMID 18353444, 23945567

3337. Transport (ATP-Dependent) into Extracellular Space
   15-deoxy-prostaglandin J2 [cytosol] + ATP [cytosol] + H2O [cytosol] → ADP [cytosol] + H+ [cytosol] + Pi [cytosol] + 15-deoxy-prostaglandin J2 [extracellular]
   Genes: ABCC1 or ABCC4
   Evidence: PMID 12835412, 18353444

3338. Transport (ATP-Dependent) into Extracellular Space, EC 3.6.3.44
   11-dehydro-thromboxane B2 [cytosol] + ATP [cytosol] + H2O [cytosol] → ADP [cytosol] + H+ [cytosol] + Pi [cytosol] + 11-dehydro-thromboxane B2 [extracellular]
   Genes: ABCC1 or ABCC4
   Evidence: PMID 12835412, 18353444

3339. Transport by Ent1/Ent2 into Extracellular Space
   quinonoid dihydrobiopterin [extracellular] ⇌ quinonoid dihydrobiopterin [cytosol]
   Genes: SLC29A1 or SLC29A2
   Evidence: PMID 20956085

3340. Export Mediated by ATP Binding Cassette (ABC) Transporters, EC 3.6.3.44
   ATP [cytosol] + H2O [cytosol] + sphingosine-1-phosphate [cytosol] → ADP [cytosol] + H+ [cytosol] + Pi [cytosol] + sphingosine-1-phosphate [extracellular]
   Genes: ABCC1 or ABCA1 Closed in the default model.

3341. Tyraminium Transport, Cytosol, EC 3.6.3.44
   tyramine [cytosol] → tyramine [extracellular]
   Genes: SLC22A2 or SLC22A3 or SLC22A1
   Evidence: PMID 16722235 Closed in the default model.

3342. Facilitated Diffusion Through Uniport Octs Transporters into Extracellular Space
   1,3-diaminopropane [cytosol] ⇌ 1,3-diaminopropane [extracellular]
   Genes: SLC22A2 or SLC22A3 or SLC22A1
   Evidence: PMID 23458604, 21128598

3343. (3, 4-Dihydroxyphenyl)Acetate (Dopac) Transport, Cytosol
   3,4-dihydroxyphenylacetate [cytosol] ⇌ 3,4-dihydroxyphenylacetate [extracellular]
   Genes: SLC22A8 or SLC22A6
   Evidence: PMID 14737013

3344. 3, 4-Dihydroxymandelate Transport, Cytosol
   3,4-dihydroxymandelate [cytosol] ⇌ 3,4-dihydroxymandelate [extracellular]
   Genes: SLC22A8 or SLC22A6
   Evidence: PMID 14737013

3345. 5-Methoxytryptophol Transport, Cytosol
   5-methoxytryptophol [cytosol] ⇌ 5-methoxytryptophol [extracellular]
   Genes: SLC22A8 or SLC22A6
   Evidence: PMID 14737013

3346. Transport of Isobutyrylglycine into Cytosol
   isobutyrylglycine [mitochondria] → isobutyrylglycine [cytosol]
   Evidence: PMID 20836999 Closed in the default model.

3347. Transport of Isobutyrylglycine into Extracellular Space, EC 3.1.2.2
   isobutyrylglycine [cytosol] → isobutyrylglycine [extracellular]
   Evidence: PMID 20836999 Closed in the default model.

3348. Transport of N-Acetyl-L-Cysteine into Cytosol
   N-acetyl-L-cysteine [mitochondria] ⇌ N-acetyl-L-cysteine [cytosol]

3349. Transport of N-Acetyl-L-Cysteine into Extracellular Space
   N-acetyl-L-cysteine [cytosol] ⇌ N-acetyl-L-cysteine [extracellular]

3350. Transport of Trans-4-Coumarate, Mitochondrial
   4-coumarate [mitochondria] → 4-coumarate [cytosol] Closed in the default model.

3351. Transport of 4-Hydroxybenzoate, Extracellular Space
   4-hydroxybenzoate [cytosol] → 4-hydroxybenzoate [extracellular]

3352. Transport of Succinic Semialdehyde, Mitochondrial
   succinate semialdehyde [mitochondria] → succinate semialdehyde [cytosol] Closed in the default model.

3353. Transport of Succinic Semialdehyde, Extracellular Space, EC 3.1.2.2
   succinate semialdehyde [cytosol] → succinate semialdehyde [extracellular] Closed in the default model.

3354. Transport of 15(R)-HEPE, Endoplasmatic Reticulum, Active Transport
   15(R)-HEPE [endoplasmic reticulum] + ATP [endoplasmic reticulum] + H2O [endoplasmic reticulum] → 15(R)-HEPE [cytosol] + ADP [endoplasmic reticulum] + H+ [endoplasmic reticulum] + Pi [endoplasmic reticulum]
   Evidence: PMID 24653705, 9831619, 5555776, 23104810 Closed in the default model.

3355. Transport of 15(R)-HEPE, Extracellular Space, Active Transport, EC 3.1.2.2
   15(R)-HEPE [cytosol] + ATP [cytosol] + H2O [cytosol] → ADP [cytosol] + H+ [cytosol] + Pi [cytosol] + 15(R)-HEPE [extracellular]
   Evidence: PMID 24653705, 9831619, 5555776, 23104810

3356. Transport of Succinic Semialdehyde, Mitochondrial
   ecgonine-methyl ester [endoplasmic reticulum] ⇌ ecgonine-methyl ester [cytosol]

3357. Transport of Succinic Semialdehyde, Extracellular Space
   ecgonine-methyl ester [cytosol] ⇌ ecgonine-methyl ester [extracellular]

3358. Transport of 12 Hydroxy Arachidonic Acid, Endoplasmatic Reticulum, Active Transport
   12-hydroxy-arachidonate [endoplasmic reticulum] + ATP [endoplasmic reticulum] + H2O [endoplasmic reticulum] → ADP [endoplasmic reticulum] + H+ [endoplasmic reticulum] + Pi [endoplasmic reticulum] + 12-hydroxy-arachidonate [cytosol]
   Evidence: PMID 9831619, 5555776, 23104810

3359. Transport of 12 Hydroxy Arachidonic Acid, Extracellular Space, Active Transport
   ATP [cytosol] + H2O [cytosol] + 12-hydroxy-arachidonate [cytosol] → ADP [cytosol] + H+ [cytosol] + Pi [cytosol] + 12-hydroxy-arachidonate [extracellular]
   Evidence: PMID 9831619, 5555776, 23104810

3360. Transport of 18 Hydroxy Arachidonic Acid, Endoplasmatic Reticulum, Active Transport
   18-hydroxy-arachidonate [endoplasmic reticulum] + ATP [endoplasmic reticulum] + H2O [endoplasmic reticulum] → ADP [endoplasmic reticulum] + H+ [endoplasmic reticulum] + Pi [endoplasmic reticulum] + 18-hydroxy-arachidonate [cytosol]
   Evidence: PMID 9831619, 5555776, 23104810

3361. Transport of 18 Hydroxy Arachidonic Acid, Extracellular Space, Active Transport
   ATP [cytosol] + H2O [cytosol] + 18-hydroxy-arachidonate [cytosol] → ADP [cytosol] + H+ [cytosol] + Pi [cytosol] + 18-hydroxy-arachidonate [extracellular]
   Evidence: PMID 9831619, 5555776, 23104810

3362. Transport of Squalene, Endoplasmatic Reticulum, within Chylomicron
   squalene [endoplasmic reticulum] → squalene [cytosol]
   Evidence: PMID 10998465 Closed in the default model.

3363. Transport of Squalene, Extracellular Space, within Chylomicron
   squalene [cytosol] → squalene [extracellular]
   Evidence: PMID 10998465

3364. Transport of 5-Guanidino-2-Oxopentanoic Acid, Peroxisomal
   5-guanidino-2-oxopentanoate [peroxisome] ⇌ 5-guanidino-2-oxopentanoate [cytosol]

3365. Transport of 5-Guanidino-2-Oxopentanoic Acid, Extracellular
   5-guanidino-2-oxopentanoate [cytosol] ⇌ 5-guanidino-2-oxopentanoate [extracellular]

3366. Transport of 3Beta-Hydroxyandrost-5-En-17-One
   ATP [cytosol] + dehydroepiandrosterone [cytosol] + H2O [cytosol] → ADP [cytosol] + H+ [cytosol] + Pi [cytosol] + dehydroepiandrosterone [extracellular]
   Evidence: PMID 15448171

3367. Transport of 16Alpha-Hydroxydehydroepiandrosterone, Endoplasmatic Reticulum
   16alpha-hydroxydehydroepiandrosterone [endoplasmic reticulum] + ATP [cytosol] + H2O [cytosol] → ADP [cytosol] + H+ [cytosol] + Pi [cytosol] + 16alpha-hydroxydehydroepiandrosterone [cytosol]
   Evidence: PMID 15290871 Closed in the default model.

3368. Transport of 16Alpha-Hydroxydehydroepiandrosterone, Extracellular
   ATP [cytosol] + H2O [cytosol] + 16alpha-hydroxydehydroepiandrosterone [cytosol] → ADP [cytosol] + H+ [cytosol] + Pi [cytosol] + 16alpha-hydroxydehydroepiandrosterone [extracellular]
   Genes: ABCB1
   Evidence: PMID 15290871 Closed in the default model.

3369. Transport of 5Alpha-Androstane-3, 17-Dione, Endoplasmatic Reticulum
   5alpha-androstane-3,17-dione [endoplasmic reticulum] + ATP [cytosol] + H2O [cytosol] → 5alpha-androstane-3,17-dione [cytosol] + ADP [cytosol] + H+ [cytosol] + Pi [cytosol]
   Evidence: PMID 15290871 Closed in the default model.

3370. Transport of 5Alpha-Androstane-3, 17-Dione, Extracellular
   5alpha-androstane-3,17-dione [cytosol] + ATP [cytosol] + H2O [cytosol] → ADP [cytosol] + H+ [cytosol] + Pi [cytosol] + 5alpha-androstane-3,17-dione [extracellular]
   Genes: ABCB1
   Evidence: PMID 15290871

3371. Transport of Estrone, Extracellular
   ATP [cytosol] + estrone [cytosol] + H2O [cytosol] → ADP [cytosol] + H+ [cytosol] + Pi [cytosol] + estrone [extracellular]
   Evidence: PMID 15290871, 11105986

3372. Transport of 2-Hydroxyestrone, Extracellular
   2-hydroxyestrone [cytosol] + ATP [cytosol] + H2O [cytosol] → ADP [cytosol] + H+ [cytosol] + Pi [cytosol] + 2-hydroxyestrone [extracellular]
   Evidence: PMID 15290871, 11105986

3373. Transport of Cholesterol-Ester-Palm, Endoplasmatic Reticulum, within Lipoproteins
   cholesterol-ester-palm [endoplasmic reticulum] → cholesterol-ester-palm [cytosol]
   Evidence: PMID 10998465 Closed in the default model.

3374. Transport of Cholesterol-Ester-Palm, Extracellular Space, within Lipoproteins
   cholesterol-ester-palm [cytosol] → cholesterol-ester-palm [extracellular]
   Evidence: PMID 10998465 Closed in the default model.

Subsystem: Transport reactions